D-Glucarate and D-Galactarate Degradation (SMP0396497, PW406973)

Organism: Escherichia coli K-12
Category: Metabolite Pathway / Metabolic
Propagated by homology from SMP0000816

Description
Galactarate is a naturally occurring dicarboxylic acid analog of D-galactose. E. coli can use both diacid sugars galactarate and D-glucarate as the sole source of carbon for growth. The initial step in the degradation of galactarate is its dehydration to 5-dehydro-4-deoxy-D-glucarate(2--) by galactarate dehydratase. Glucaric acid can also be dehydrated by a glucarate dehydratase resulting in water and 5-dehydro-4-deoxy-D-glucarate(2--). The 5-dehydro-4-deoxy-D-glucarate(2--) is then metabolized by a alpha-dehydro-beta-deoxy-D-glucarate aldolase resulting in pyruvic acid and a tartonate semialdehyde. Pyruvic acid interacts with coenzyme A through a NAD driven Pyruvate dehydrogenase complex resulting in a carbon dioxide, an NADH and an acetyl-CoA. The tartronate semialdehyde interacts with a hydrogen ion through a NADPH driven tartronate semialdehyde reductase resulting in a NADP and a glyceric acid. The glyceric acid is phosphorylated by an ATP-driven glycerate kinase 2 resulting in an ADP, a hydrogen ion and a 2-phosphoglyceric acid. The latter compound is dehydrated by an enolase resulting in the release of water and a phosphoenolpyruvic acid. The phosphoenolpyruvic acid interacts with a hydrogen ion through an ADP driven pyruvate kinase resulting in an ATP and a pyruvic acid. The pyruvic acid then interacts with water and an ATP through a phosphoenolpyruvate synthetase resulting in the release of a hydrogen ion, a phosphate, an AMP and a Phosphoenolpyruvic acid.

References
PMID 9278503, PMID 16738553, PMID 2407727, PMID 1705543, PMID 9205837, PMID 4942326, PMID 2513001, PMID 16516921, PMID 2674937, PMID 9023191, PMID 9097039, PMID 9097040